Chloroalkane and chloroalkene degradation in Listeria monocytogenes La111
Subsystem of Path2Models BMID000000142253, a genome-scale metabolic model of Listeria monocytogenes La111. It holds 2 reactions and 1 gene.
The model assigns no subsystems; reactions are grouped by the KEGG pathway of their KEGG reaction, so a group may be only a fragment of its pathway. Arrows are two-way because the pipeline did not curate directions.

- H(+) + NADH(2-) + trans-3-Chloroallyl aldehyde <-> 3-chloroprop-2-en-1-ol + NAD(+) in the intracellular. trans-3-Chloro-2-propene-1-ol:NAD+ oxidoreductase (EC 1.1.1.1), encoded by BN418_1925. KEGG R05233.
- H(+) + NADH(2-) + cis-3-Chloroallyl aldehyde <-> cis-3-chloroprop-2-en-1-ol + NAD(+) in the intracellular. cis-3-chloro-2-propene-1-ol:NAD+ oxidoreductase (EC 1.1.1.1), encoded by BN418_1925. KEGG R05234.